A KEGG organism pathway
Organism: Escherichia coli JJ1886 (Prokaryotes > Bacteria > Enterobacteria > Escherichia)
Derived from the reference map by orthology, which does not show that the pathway is active here.

[Reaction sequence 1]
Step 1: UDP-N-acetyl-alpha-D-glucosamine => UDP-3-O-(3-hydroxytetradecanoyl)-N-acetylglucosamine. (3R)-3-Hydroxytetradecanoyl-[acyl-carrier protein] + UDP-N-acetyl-alpha-D-glucosamine <=> Acyl-carrier protein + UDP-3-O-(3-hydroxytetradecanoyl)-N-acetylglucosamine (R04567, EC 2.3.1.129). Catalysed by UDP-N-acetylglucosamine acyltransferase: P423_00965.
Step 2: UDP-3-O-(3-hydroxytetradecanoyl)-N-acetylglucosamine => UDP-3-O-(3-hydroxytetradecanoyl)-D-glucosamine. UDP-3-O-(3-hydroxytetradecanoyl)-N-acetylglucosamine + H2O <=> UDP-3-O-(3-hydroxytetradecanoyl)-D-glucosamine + Acetate (R04587, EC 3.5.1.108). Catalysed by UDP-3-O-[3-hydroxymyristoyl] N-acetylglucosamine deacetylase: lpxC (P423_00495).
Step 3: UDP-3-O-(3-hydroxytetradecanoyl)-D-glucosamine => UDP-2,3-bis(3-hydroxytetradecanoyl)glucosamine. UDP-3-O-(3-hydroxytetradecanoyl)-D-glucosamine + (3R)-3-Hydroxytetradecanoyl-[acyl-carrier protein] <=> UDP-2,3-bis(3-hydroxytetradecanoyl)glucosamine + Acyl-carrier protein (R04550, EC 2.3.1.191). Catalysed by UDP-3-O-[3-hydroxymyristoyl] glucosamine N-acyltransferase: lpxD (P423_00955).
Step 4: UDP-2,3-bis(3-hydroxytetradecanoyl)glucosamine => Lipid X. UDP-2,3-bis(3-hydroxytetradecanoyl)glucosamine + H2O <=> UMP + Lipid X (R04549, EC 3.6.1.54). Catalysed by UDP-2,3-diacylglucosamine hydrolase: P423_02670.
Step 5: UDP-2,3-bis(3-hydroxytetradecanoyl)glucosamine + Lipid X => Lipid A disaccharide. UDP-2,3-bis(3-hydroxytetradecanoyl)glucosamine + Lipid X <=> UDP + Lipid A disaccharide (R04606, EC 2.4.1.182). Catalysed by lipid-A-disaccharide synthase: lpxB (P423_00970).
Step 6: Lipid A disaccharide => 2,3,2'3'-Tetrakis(3-hydroxytetradecanoyl)-D-glucosaminyl-1,6-beta-D-glucosamine 1,4'-bisphosphate. ATP + Lipid A disaccharide <=> ADP + 2,3,2'3'-Tetrakis(3-hydroxytetradecanoyl)-D-glucosaminyl-1,6-beta-D-glucosamine 1,4'-bisphosphate (R04657, EC 2.7.1.130). Catalysed by tetraacyldisaccharide 4'-kinase: lpxK (P423_05085).
Step 7: 2,3,2'3'-Tetrakis(3-hydroxytetradecanoyl)-D-glucosaminyl-1,6-beta-D-glucosamine 1,4'-bisphosphate => 3-Deoxy-D-manno-octulosonyl-lipid IV(A). 2,3,2'3'-Tetrakis(3-hydroxytetradecanoyl)-D-glucosaminyl-1,6-beta-D-glucosamine 1,4'-bisphosphate + CMP-3-deoxy-D-manno-octulosonate <=> 3-Deoxy-D-manno-octulosonyl-lipid IV(A) + CMP (R04658, EC 2.4.99.12). Catalysed by 3-deoxy-D-manno-octulosonic-acid transferase: P423_20175.
Step 8: 3-Deoxy-D-manno-octulosonyl-lipid IV(A) => KDO2-lipid IVA. 3-Deoxy-D-manno-octulosonyl-lipid IV(A) + CMP-3-deoxy-D-manno-octulosonate <=> KDO2-lipid IVA + CMP (R05074, EC 2.4.99.13). Catalysed by 3-deoxy-D-manno-octulosonic-acid transferase: P423_20175.
Step 9: KDO2-lipid IVA => Lauroyl-KDO2-lipid IV(A). Dodecanoyl-[acyl-carrier protein] + KDO2-lipid IVA <=> Lauroyl-KDO2-lipid IV(A) + Acyl-carrier protein (R05146, EC 2.3.1.241). Catalysed by Kdo2-lipid IVA lauroyltransferase/acyltransferase: P423_05680.
Step 10: Lauroyl-KDO2-lipid IV(A) => KDO2-lipid A. Tetradecanoyl-[acp] + Lauroyl-KDO2-lipid IV(A) <=> KDO2-lipid A + Acyl-carrier protein (R05075, EC 2.3.1.243). Catalysed by lauroyl-Kdo2-lipid IVA myristoyltransferase: P423_09845.

[Further reactions]
* 1-Dephospho-KDO2-lipid A => 1-PEtN-KDO2-lipid A. Phosphatidylethanolamine + 1-Dephospho-KDO2-lipid A <=> Diacylglycerol + 1-PEtN-KDO2-lipid A (R12202, EC 2.7.8.43). Catalysed by lipid A ethanolaminephosphotransferase: P423_22900.
* Undecaprenyl phosphate alpha-L-Ara4N + 2,3,2'3'-Tetrakis(3-hydroxytetradecanoyl)-D-glucosaminyl-1,6-beta-D-glucosamine 1,4'-bisphosphate => Lipid IIA. Undecaprenyl phosphate alpha-L-Ara4N + 2,3,2'3'-Tetrakis(3-hydroxytetradecanoyl)-D-glucosaminyl-1,6-beta-D-glucosamine 1,4'-bisphosphate <=> Lipid IIA + di-trans,poly-cis-Undecaprenyl phosphate (R09773, EC 2.4.2.43). Catalysed by 4-amino-4-deoxy-L-arabinose transferase: arnT (P423_12635).
* Lipid IIA => Lipid IIB. Palmitoylphosphatidylcholine + Lipid IIA <=> 2-Acyl-sn-glycero-3-phosphocholine + Lipid IIB (R12206, EC 2.3.1.251). Catalysed by lipid IVA palmitoyltransferase: pagP (P423_03055).
* 2,3,2'3'-Tetrakis(3-hydroxytetradecanoyl)-D-glucosaminyl-1,6-beta-D-glucosamine 1,4'-bisphosphate => Lipid IVB. Palmitoylphosphatidylcholine + 2,3,2'3'-Tetrakis(3-hydroxytetradecanoyl)-D-glucosaminyl-1,6-beta-D-glucosamine 1,4'-bisphosphate <=> 2-Acyl-sn-glycero-3-phosphocholine + Lipid IVB (R12187, EC 2.3.1.251). Catalysed by lipid IVA palmitoyltransferase: pagP.
* Undecaprenyl phosphate alpha-L-Ara4N + Lipid IVB => Lipid IIB. Undecaprenyl phosphate alpha-L-Ara4N + Lipid IVB <=> Lipid IIB + di-trans,poly-cis-Undecaprenyl phosphate (R12207, EC 2.4.2.43). Catalysed by 4-amino-4-deoxy-L-arabinose transferase: arnT.
* Deacyl-lipid IVA => Deacyl-lipid IVB. Palmitoylphosphatidylcholine + Deacyl-lipid IVA <=> 2-Acyl-sn-glycero-3-phosphocholine + Deacyl-lipid IVB (R12200, EC 2.3.1.251). Catalysed by lipid IVA palmitoyltransferase: pagP.
* KDO2-lipid IVA => (9Z)-Hexadec-9-enoyl-KDO2-lipid IV(A). Hexadecenoyl-[acyl-carrier protein] + KDO2-lipid IVA <=> (9Z)-Hexadec-9-enoyl-KDO2-lipid IV(A) + Acyl-carrier protein (R10906, EC 2.3.1.242). Catalysed by KDO2-lipid IV(A) palmitoleoyltransferase: P423_13220.
* (9Z)-Hexadec-9-enoyl-KDO2-lipid IV(A) => Palmitoleoyl-myristoyl-KDO2-lipid A. Tetradecanoyl-[acp] + (9Z)-Hexadec-9-enoyl-KDO2-lipid IV(A) <=> Palmitoleoyl-myristoyl-KDO2-lipid A + Acyl-carrier protein (R12197, EC 2.3.1.243). Catalysed by lauroyl-Kdo2-lipid IVA myristoyltransferase: P423_09845.
* Undecaprenyl phosphate alpha-L-Ara4N + KDO2-lipid A => alpha-Kdo-(2->4)-alpha-Kdo-(2->6)-[4-P-L-Ara4N]-lipid A. KDO2-lipid A + Undecaprenyl phosphate alpha-L-Ara4N <=> alpha-Kdo-(2->4)-alpha-Kdo-(2->6)-[4-P-L-Ara4N]-lipid A + di-trans,poly-cis-Undecaprenyl phosphate (R09781, EC 2.4.2.43). Catalysed by 4-amino-4-deoxy-L-arabinose transferase: arnT.
* KDO2-lipid A => KDO2-lipid A 1-diphosphate. di-trans,poly-cis-Undecaprenyl diphosphate + KDO2-lipid A <=> di-trans,poly-cis-Undecaprenyl phosphate + KDO2-lipid A 1-diphosphate (R11186, EC 2.7.4.29). Catalysed by Kdo2-lipid A phosphotransferase: P423_12225.
* KDO2-lipid A => PEtN-KDO2-lipid A. Phosphatidylethanolamine + KDO2-lipid A <=> 1,2-Diacyl-sn-glycerol + PEtN-KDO2-lipid A (R11204, EC 2.7.8.42). Catalysed by KDO II ethanolaminephosphotransferase: P423_19745.
* KDO2-lipid A => KDO2-lipid A 1-(2-aminoethyl diphosphate). Phosphatidylethanolamine + KDO2-lipid A <=> Diacylglycerol + KDO2-lipid A 1-(2-aminoethyl diphosphate) (R11555, EC 2.7.8.43). Catalysed by lipid A ethanolaminephosphotransferase: P423_22900.
* KDO2-lipid A 1-(2-aminoethyl diphosphate) => KDO2-lipid A 1,4'-bis(2-aminoethyl diphosphate). Phosphatidylethanolamine + KDO2-lipid A 1-(2-aminoethyl diphosphate) <=> Diacylglycerol + KDO2-lipid A 1,4'-bis(2-aminoethyl diphosphate) (R11557, EC 2.7.8.43). Catalysed by lipid A ethanolaminephosphotransferase: P423_22900.
* KDO2-lipid A => C16-KDO2-lipid A. Palmitoylphosphatidylcholine + KDO2-lipid A <=> 2-Acyl-sn-glycero-3-phosphocholine + C16-KDO2-lipid A (R12211, EC 2.3.1.251). Catalysed by lipid IVA palmitoyltransferase: pagP.
* Octadecanoyl-[acyl-carrier protein] + H. pylori KDO2-lipid IVA <=> Stearoyl-KDO2-lipid IVA + Acyl-carrier protein (R12193, EC 2.3.1.-). Catalysed by Kdo2-lipid IVA lauroyltransferase/acyltransferase: P423_05680.
* 3-Deoxy-D-manno-octulosonyl-lipid IV(A) + CMP-3-deoxy-D-manno-octulosonate <=> Di[3-deoxy-D-manno-octulosonyl]-lipid IV(A) + CMP (R06285, EC 2.4.99.13). Catalysed by 3-deoxy-D-manno-octulosonic-acid transferase: P423_20175.

[Other genes on the map]
* P423_20090: glycosyl transferase [K19354; EC 2.4.1.-]
* P423_20110: ADP-heptose:LPS heptosyl transferase [K02843; EC 2.4.99.24]
* P423_20115: ADP-heptose:LPS heptosyl transferase [K02841; EC 2.4.99.23]
* P423_20120: ligase [K02847; EC 2.4.99.26]
* P423_20125: lipopolysaccharide 1,2-N-acetylglucosaminetransferase [K03277; EC 2.4.-.-]
* P423_20130: lipopolysaccharide core biosynthesis protein [K12981; EC 2.4.99.-]
* P423_20135: lipopolysaccharide core heptose(II) kinase RfaY [K02850; EC 2.7.1.-]
* P423_20140: lipopolysaccharide 1,3-galactosyltransferase [K03276; EC 2.4.1.-]
* P423_20145: lipopolysaccharide 1,3-galactosyltransferase [K03275; EC 2.4.1.-]
* P423_20150: UDP-D-galactose:(glucosyl)lipopolysaccharide-1,6-D-galactosyltransferase [K02840; EC 2.4.1.-]
* P423_20155: lipopolysaccharide biosynthesis protein [K12986; EC 2.4.1.-]
* P423_20160: lipopolysaccharide core heptose(I) kinase RfaP [K02848; EC 2.7.1.235]
* P423_20165: glucosyltransferase [K02844; EC 2.4.1.-]
* P423_20170: lipopolysaccharide core heptosyltransferase RfaQ [K02849; EC 2.4.99.25]
* P423_21935: membrane protein [K19353; EC 2.7.8.-]

[Compounds on the reference map, across all species]
UDP-N-acetyl-alpha-D-glucosamine; Acyl-carrier protein; 3-Deoxy-D-manno-octulosonate; Octadecanoyl-[acyl-carrier protein]; CMP-3-deoxy-D-manno-octulosonate; UDP-2,3-bis(3-hydroxytetradecanoyl)glucosamine; UDP-3-O-(3-hydroxytetradecanoyl)-N-acetylglucosamine; Lipid X; 2,3,2'3'-Tetrakis(3-hydroxytetradecanoyl)-D-glucosaminyl-1,6-beta-D-glucosamine 1,4'-bisphosphate; Lipid A disaccharide; Dodecanoyl-[acyl-carrier protein]; Tetradecanoyl-[acp]; UDP-3-O-(3-hydroxytetradecanoyl)-D-glucosamine; 3-Deoxy-D-manno-octulosonyl-lipid IV(A); KDO2-lipid IVA; KDO2-lipid A; Lauroyl-KDO2-lipid IV(A); ADP-L-glycero-beta-D-manno-heptose; Undecaprenyl phosphate alpha-L-Ara4N; 4-O-Phospho-alpha-Kdo-(2->6)-lipid IVA; Lipid IIA; alpha-Kdo-(2->4)-alpha-Kdo-(2->6)-[4-P-L-Ara4N]-lipid A; (9Z)-Hexadec-9-enoyl-KDO2-lipid IV(A); KDO2-lipid A 1-diphosphate; PEtN-KDO2-lipid A; KDO2-lipid A 1-(2-aminoethyl diphosphate); KDO2-lipid A 1,4'-bis(2-aminoethyl diphosphate); Lipid IVB; Deacyl-lipid IVB; Deacyl-lipid IVA; H. pylori KDO2-lipid A; Palmitoleoyl-myristoyl-KDO2-lipid A; 3'-O-Deacylated KDO2-lipid A; C16-KDO2-lipid A; 1-Dephospho-KDO2-lipid A; 1-PEtN-KDO2-lipid A; 1-PEtN-KDO-lipid A; 4'-Dephosphorylated 1-PEtN-KDO-lipid A; H. pylori KDO-lipid A; Stearoyl-KDO2-lipid IVA; Lipid IIB; (S)-2-Hydroxymyristate-modified lipid A; H. pylori KDO2-lipid IVA

This pathway is Lipopolysaccharide biosynthesis - Escherichia coli JJ1886.
KEGG pathway ecoj00540
Class: Metabolism > Glycan biosynthesis and metabolism

Lipopolysaccharide (LPS) is the major component of the outer membrane of Gram-negative bacteria consisting of three domains: a hydrophobic anchor called lipid A, a non-repeating core oligosaccharide (OS) and a repetitive glycan polymer called O-antigen or O-polysaccharide (O-PS). The enzymes for the biosynthesis of lipid A are well conserved among Gram-negative bacterial species. The core OS connecting lipid A with O-antigen is divided into inner and outer parts. Five core types, K-12 and R1-R4, are identified in Escherichia coli, with the common inner part composed of Kdo (ketodeoxyoctulosonic acid) and Hep (heptose) residues and the outer part made of various sugar residues. O-antigen is the most variable part used for serotyping of pathogenic Escherichia coli, where about 170 types are known. All three domains are involved in toxicity, pathogenicity, antimicrobial resistance and other activities.

[Modules complete in this genome]
* KDO2-lipid A biosynthesis, Raetz pathway, LpxL-LpxM type (M00060)

[Related pathways]
* Amino sugar and nucleotide sugar metabolism; Biosynthesis of various nucleotide sugars
